Glycerophospholipid metabolism in an organism or community that the file does not name
Subsystem of GCF_022845735.1 (pascalaldo/bigg_models_data), a genome-scale metabolic model of an organism or community that the file does not name. It holds 11 reactions and 9 genes.
The model file names no subsystems; reactions are grouped by the subsystem or pathway that their identifiers have in BiGG, VMH, KEGG or MetaCyc, so a group may be only a fragment of its pathway.

1. Cardiolipin synthase (n-C16:0) (CLPNS160)
   2 Phosphatidylglycerol (dihexadecanoyl, n-C16:0) <-> Cardiolipin (tetrahexadecanoyl, n-C16:0) + Glycerol  (cytosol)
   Genes: CLOINNGCF_022845735_19455

2. CLS
   CDP-1,2-dihexadecanoylglycerol + Phosphatidylglycerol (dihexadecanoyl, n-C16:0) <-> Cardiolipin (tetrahexadecanoyl, n-C16:0) + CMP + H+  (cytosol)

3. Diacylglycerol kinase (n-C16:0) (DAGK160), EC 2.7.1.107
   1,2-Diacyl-sn-glycerol (dihexadecanoyl, n-C16:0) + ATP -> ADP + H+ + 1,2-dihexadecanoyl-sn-glycerol 3-phosphate  (cytosol)
   Genes: CLOINNGCF_022845735_12975

4. CDP-diacylglycerol synthetase (n-C16:0) (DASYN160), EC 2.7.7.41
   CTP + H+ + 1,2-dihexadecanoyl-sn-glycerol 3-phosphate -> CDP-1,2-dihexadecanoylglycerol + Diphosphate  (cytosol)
   Genes: CLOINNGCF_022845735_03095 or CLOINNGCF_022845735_12190

5. Phosphatidylglycerol synthase (n-C16:0) (PGSA160), EC 2.7.8.5
   CDP-1,2-dihexadecanoylglycerol + Glycerol 3-phosphate -> CMP + H+ + Phosphatidylglycerophosphate (dihexadecanoyl, n-C16:0)  (cytosol)
   Genes: CLOINNGCF_022845735_20195

6. Glycerol 3 phosphate dehydrogenase  NAD (G3PD1ir), EC 1.1.1.8, 1.1.1.94
   Dihydroxyacetone phosphate + H+ + NADH <-> Glycerol 3-phosphate + NAD+  (cytosol)
   Genes: CLOINNGCF_022845735_02820 or CLOINNGCF_022845735_12820 or CLOINNGCF_022845735_21930

7. Phosphatidylglycerol phosphate phosphatase (periplasm, n-C16:0) (PGPP160pp), EC 3.1.3.27
   H2O + Phosphatidylglycerophosphate (dihexadecanoyl, n-C16:0) -> Phosphatidylglycerol (dihexadecanoyl, n-C16:0) + Phosphate  (periplasm)

8. Cardiolipin synthase (periplasmic, n-C16:0) (CLPNS160pp)
   2 Phosphatidylglycerol (dihexadecanoyl, n-C16:0) <-> Cardiolipin (tetrahexadecanoyl, n-C16:0) + Glycerol  (periplasm)

9. Cardiolipin hydrolase (periplasm, n-C16:0) (CLPNH160pp)
   Cardiolipin (tetrahexadecanoyl, n-C16:0) + H2O -> H+ + 1,2-dihexadecanoyl-sn-glycerol 3-phosphate + Phosphatidylglycerol (dihexadecanoyl, n-C16:0)  (periplasm)

10. Phosphatidate phosphatase (periplasmic, n-C16:0) (PAPA160pp), EC 3.1.3.4
   H2O + 1,2-dihexadecanoyl-sn-glycerol 3-phosphate -> 1,2-Diacyl-sn-glycerol (dihexadecanoyl, n-C16:0) + Phosphate  (periplasm)

11. Sulfite reductase (SO3R)
   5 H+ + 3 NADH + Sulfite -> 3 H2O + Hydrogen sulfide + 3 NAD+  (cytosol)
   Genes: CLOINNGCF_022845735_16885